Cardiolipin Biosynthesis CL(18:2(9Z,12Z)/20:2(11Z,14Z)/18:4(6Z,9Z,12Z,15Z)/14:0) (SMP0296005)

Organism: Mus musculus
Category: Metabolite Pathway / Metabolic

Description:
Cardiolipin (CL) is an important component of the inner mitochondrial membrane where it constitutes about 20% of the total lipid composition. It is essential for the optimal function of numerous enzymes that are involved in mitochondrial energy metabolism (Wikipedia). Cardiolipin biosynthesis occurs mainly in the mitochondria, but there also exists an alternative synthesis route for CDP-diacylglycerol that takes place in the endoplasmic reticulum. This second route may supplement this pathway. All membrane-localized enzymes are coloured dark green in the image. First, dihydroxyacetone phosphate (or glycerone phosphate) from glycolysis is used by the cytosolic enzyme glycerol-3-phosphate dehydrogenase [NAD(+)] to synthesize sn-glycerol 3-phosphate. Second, the mitochondrial outer membrane enzyme glycerol-3-phosphate acyltransferase esterifies an acyl-group to the sn-1 position of sn-glycerol 3-phosphate to form 1-acyl-sn-glycerol 3-phosphate (lysophosphatidic acid or LPA). Third, the enzyme 1-acyl-sn-glycerol-3-phosphate acyltransferase converts LPA into phosphatidic acid (PA or 1,2-diacyl-sn-glycerol 3-phosphate) by esterifying an acyl-group to the sn-2 position of the glycerol backbone. PA is then transferred to the inner mitochondrial membrane to continue cardiolipin synthesis. Fourth, magnesium-dependent phosphatidate cytidylyltransferase catalyzes the conversion of PA into CDP-diacylglycerol. Fifth, CDP-diacylglycerol--glycerol-3-phosphate 3-phosphatidyltransferase synthesizes phosphatidylglycerophosphate (PGP). Sixth, phosphatidylglycerophosphatase and protein-tyrosine phosphatase dephosphorylates PGP to form phosphatidylglycerol (PG). Last, cardiolipin synthase catalyzes the synthesis of cardiolipin by transferring a phosphatidyl group from a second CDP-diacylglycerol to PG. It requires a divalent metal cation cofactor.

Reactions among these elements:
1. Dihydroxyacetone phosphate + NADH => Glycerol 3-phosphate + NAD; catalyst: Glycerol-3-phosphate dehydrogenase [NAD(+)], cytoplasmic (Gpd1)
2. Linoleoyl-CoA + Glycerol 3-phosphate => Coenzyme A + LysoPA(18:2(9Z,12Z)/0:0); catalyst: Glycerol-3-phosphate acyltransferase (Gpam), glycerol-3-phosphate acyltransferase
3. LysoPA(18:2(9Z,12Z)/0:0) + Eicosadienoyl-CoA => Coenzyme A + PA(18:2(9Z,12Z)/20:2(11Z,14Z)); catalyst: 1-Acyl-sn-glycerol-3-phosphate acyltransferase epsilon

Proteins:
Glycerol-3-phosphate dehydrogenase [NAD(+)], cytoplasmic (Gpd1, P13707); Glycerol-3-phosphate dehydrogenase [NAD(+)], cytoplasmic (Gpd1, Q5DTS5); 1-Acyl-sn-glycerol-3-phosphate acyltransferase epsilon (Agpat5, Q9D1E8); 1-acyl-sn-glycerol-3-phosphate acyltransferase epsilon (Agpat5, Q8CGN6); Phosphatidate cytidylyltransferase 2 (Cds2, Q99L43); Phosphatidate cytidylyltransferase 2 (Cds2, Q6NSU1); CDP-diacylglycerol--glycerol-3-phosphate 3-phosphatidyltransferase, mitochondrial (Pgs1, Q8BHF7); CDP-diacylglycerol--glycerol-3-phosphate 3-phosphatidyltransferase, mitochondrial (Pgs1, Q8R4R7); Phosphatidylglycerophosphatase and protein-tyrosine phosphatase 1 (Ptpmt1, Q66GT5); Phosphatidylglycerophosphatase and protein-tyrosine phosphatase 1 (Ptpmt1, Q9D622); Glycerol-3-phosphate acyltransferase; Cardiolipin synthase

Genes in the diagram:
Gpam, Crls1

Metabolites:
Coenzyme A; Cytidine monophosphate; Cytidine triphosphate; Dihydroxyacetone phosphate; Eicosadienoyl-CoA; Glycerol 3-phosphate; Hydrogen Ion; Linoleoyl-CoA; LysoPA(18:2(9Z,12Z)/0:0); NAD; NADH; PA(18:2(9Z,12Z)/20:2(11Z,14Z)); PG(16:0/16:0); Phosphate; Pyrophosphate; Water

References:
PMID 3027100, PMID 3755721, PMID 3015943, PMID 1721057, PMID 16682971, PMID 16141072